Biosynthesis of siderophore group nonribosomal peptides in Bacillus thuringiensis subsp. finitimus (strain YBT-020)
Subsystem of Path2Models BMID000000141584, a genome-scale metabolic model of Bacillus thuringiensis subsp. finitimus (strain YBT-020). It holds 3 reactions and 4 genes.
The model assigns no subsystems; reactions are grouped by the KEGG pathway of their KEGG reaction, so a group may be only a fragment of its pathway. Arrows are two-way because the pipeline did not curate directions.

reaction | equation | compartment | EC | gene rule | PMID
MNXR3070_i: chorismate hydroxymutase | chorismate(2-) ⇌ isochorismate(2-) | intracellular | 5.4.4.2, 5.4.99.6 | YBT020_12030 or YBT020_23960 | -
MNXR3071_i: Isochorismate pyruvate-hydrolase | H2O + isochorismate(2-) ⇌ 2,3-dihydroxy-2,3-dihydrobenzoate + pyruvate | intracellular | 3.3.2.1 | YBT020_12040 | -
MNXR1542_i: 2,3-dihydro-2,3-dihydroxybenzoate:NAD+ oxidoreductase | H(+) + NADH(2-) + 2,3-dihydroxybenzoate ⇌ 2,3-dihydroxy-2,3-dihydrobenzoate + NAD(+) | intracellular | 1.3.1.28 | YBT020_12025 | -

Genes: YBT020_12030, YBT020_23960, YBT020_12025, YBT020_12040